Arginine and proline metabolism in Homo sapiens
Subsystem of MCF7_Zielinski_2017_core (MathCancer/PhysiCell), a genome-scale metabolic model of Homo sapiens. It holds 4 reactions and 4 genes.
The model file names no subsystems; reactions are grouped by the subsystem or pathway that their identifiers have in BiGG, VMH, KEGG or MetaCyc, so a group may be only a fragment of its pathway.

- L-Aspartate + ATP + L-Citrulline => AMP + N(omega)-(L-Arginino)succinate + H+ + Diphosphate in the cytosol. argininosuccinate synthase (EC 6.3.4.5), encoded by ASS1 or ASS1.
- N(omega)-(L-Arginino)succinate <=> L-Arginine + Fumarate in the cytosol. argininosuccinate lyase (EC 4.3.2.1), encoded by ASL.
- 2 ATP + L-Glutamine + H2O + Bicarbonate => 2 ADP + Carbamoyl phosphate + L-Glutamate + 2 H+ + Phosphate in the cytosol. carbamoyl-phosphate synthase (glutamine-hydrolysing) (EC 6.3.5.5), encoded by CAD.
- 1-Pyrroline-5-carboxylate + 2 H+ + Nicotinamide adenine dinucleotide phosphate - reduced <=> Nicotinamide adenine dinucleotide phosphate + L-Proline in the mitochondrion. pyrroline-5-carboxylate reductase (m) (EC 1.5.1.2), encoded by PYCR1 or PYCR1.